AGORA2 Eubacterium rectale ERR2230060: Urea cycle
Organism: Eubacterium rectale ERR2230060
6 reactions and 5 genes.

1. N-acetylglutamate synthase, EC 2.3.1.1
   Acetyl-CoA + L-glutamate → N-acetyl-L-glutamate(2-) + Coenzyme A + proton  (cytosol)
   Genes: ERR2230060.contigs.RAST.CDS.2750

2. N-acetyl-g-glutamyl-phosphate reductase, EC 1.2.1.38
   2-acetamido-5-oxopentanoate + Nicotinamide adenine dinucleotide phosphate + hydrogenphosphate ⇌ N-acetyl-L-gamma-glutamyl phosphate(3-) + proton + Nicotinamide adenine dinucleotide phosphate - reduced  (cytosol)
   Genes: ERR2230060.contigs.RAST.CDS.3077

3. L-Glutamate 5-Semialdehyde Dehydratase (Spontaneous)
   L-Glutamate 5-semialdehyde → 1-Pyrroline-5-carboxylate + Water + proton  (cytosol)

4. ornithine carbamoyltransferase, EC 2.1.3.3
   Carbamoyl phosphate + Ornithine ⇌ L-citrulline + proton + hydrogenphosphate  (cytosol)
   Genes: ERR2230060.contigs.RAST.CDS.1700

5. Ornithine Decarboxylase, EC 4.1.1.17
   proton + Ornithine → Carbon dioxide + Putrescine  (cytosol)
   Genes: ERR2230060.contigs.RAST.CDS.1347

6. Spermidine Synthase, EC 2.5.1.16
   S-Adenosylmethioninamine + Putrescine → 5-Methylthioadenosine + proton + Spermidine  (cytosol)
   Genes: ERR2230060.contigs.RAST.CDS.318

Genes: ERR2230060.contigs.RAST.CDS.2750, ERR2230060.contigs.RAST.CDS.3077, ERR2230060.contigs.RAST.CDS.1700, ERR2230060.contigs.RAST.CDS.1347, ERR2230060.contigs.RAST.CDS.318